# Cardiolipin Biosynthesis CL(18:4(6Z,9Z,12Z,15Z)/18:1(9Z)/16:0/22:5(7Z,10Z,13Z,16Z,19Z)) (SMP0219656)

Organism: Homo sapiens
Category: Metabolite Pathway / Metabolic

## Summary
Cardiolipin (CL) is an important component of the inner mitochondrial membrane where it constitutes about 20% of the total lipid composition. It is essential for the optimal function of numerous enzymes that are involved in mitochondrial energy metabolism (Wikipedia). Cardiolipin biosynthesis occurs mainly in the mitochondria, but there also exists an alternative synthesis route for CDP-diacylglycerol that takes place in the endoplasmic reticulum. This second route may supplement this pathway. All membrane-localized enzymes are coloured dark green in the image. First, dihydroxyacetone phosphate (or glycerone phosphate) from glycolysis is used by the cytosolic enzyme glycerol-3-phosphate dehydrogenase [NAD(+)] to synthesize sn-glycerol 3-phosphate. Second, the mitochondrial outer membrane enzyme glycerol-3-phosphate acyltransferase esterifies an acyl-group to the sn-1 position of sn-glycerol 3-phosphate to form 1-acyl-sn-glycerol 3-phosphate (lysophosphatidic acid or LPA). Third, the enzyme 1-acyl-sn-glycerol-3-phosphate acyltransferase converts LPA into phosphatidic acid (PA or 1,2-diacyl-sn-glycerol 3-phosphate) by esterifying an acyl-group to the sn-2 position of the glycerol backbone. PA is then transferred to the inner mitochondrial membrane to continue cardiolipin synthesis. Fourth, magnesium-dependent phosphatidate cytidylyltransferase catalyzes the conversion of PA into CDP-diacylglycerol. Fifth, CDP-diacylglycerol--glycerol-3-phosphate 3-phosphatidyltransferase synthesizes phosphatidylglycerophosphate (PGP). Sixth, phosphatidylglycerophosphatase and protein-tyrosine phosphatase dephosphorylates PGP to form phosphatidylglycerol (PG). Last, cardiolipin synthase catalyzes the synthesis of cardiolipin by transferring a phosphatidyl group from a second CDP-diacylglycerol to PG. It requires a divalent metal cation cofactor.

## Reactions among these elements
1. Dihydroxyacetone phosphate + NADH => Glycerol 3-phosphate + NAD; enzyme: Glycerol-3-phosphate dehydrogenase [NAD(+)], cytoplasmic (GPD1)
2. Stearidonoyl-CoA + Glycerol 3-phosphate => Coenzyme A + LysoPA(18:4(6Z,9Z,12Z,15Z)/0:0); enzyme: Glycerol-3-phosphate acyltransferase (GPAM)

## Proteins
Glycerol-3-phosphate dehydrogenase [NAD(+)], cytoplasmic (GPD1, P21695); 1-Acyl-sn-glycerol-3-phosphate acyltransferase epsilon (AGPAT5, Q9NUQ2); Phosphatidate cytidylyltransferase 2 (CDS2, O95674); CDP-diacylglycerol--glycerol-3-phosphate 3-phosphatidyltransferase, mitochondrial (PGS1, Q32NB8); Phosphatidylglycerophosphatase and protein-tyrosine phosphatase 1 (PTPMT1, Q8WUK0); Cardiolipin synthase (CRLS1, Q9UJA2); Glycerol-3-phosphate acyltransferase

## Genes in the diagram
GPAM

## Metabolites
CDP-DG(16:0/22:5(7Z,10Z,13Z,16Z,19Z)); Coenzyme A; Cytidine monophosphate; Cytidine triphosphate; Dihydroxyacetone phosphate; Glycerol 3-phosphate; Hydrogen Ion; LysoPA(18:4(6Z,9Z,12Z,15Z)/0:0); NAD; NADH; Oleoyl-CoA; PA(18:4(6Z,9Z,12Z,15Z)/18:1(9Z)); PG(16:0/16:0); Phosphate; Pyrophosphate; Stearidonoyl-CoA; Water

## References
PMID 16678169, PMID 21173190, PMID 22409430, PMID 18238778, PMID 16460752, PMID 24549054, PMID 7772607, PMID 14702039, PMID 17974005